One subsystem of Lactobacillus jensenii IM18-3 (Tjmoutinho/Lactobacillus), a genome-scale metabolic model of Lactobacillus jensenii: 8 reactions and 5 genes.
The model file names no subsystems; reactions are grouped by the subsystem or pathway that their identifiers have in BiGG, VMH, KEGG or MetaCyc, so a group may be only a fragment of its pathway.

- D-Ribulose5-phosphate -> Formate + H+ + 3-4-dihydroxy-2-butanone4-phosphate in the cytosol. D-ribulose 5-phosphate formate-lyase (L-3,4-dihydroxybutan-2-one 4-phosphate-forming) (EC 4.1.99.12), encoded by 1434654_._3_._peg_._1126 and 1434654_._3_._peg_._1126.
- 4--1-D-Ribitylamino-5-aminouracil + 3-4-dihydroxy-2-butanone4-phosphate <-> 2 H2O + Phosphate + H+ + 6-7-Dimethyl-8--1-D-ribityllumazine in the cytosol. 5-amino-6-(D-ribitylamino)uracil butanedionetransferase (EC 2.5.1.78), encoded by 1434654_._3_._peg_._1127.
- H+ + 2 6-7-Dimethyl-8--1-D-ribityllumazine -> Riboflavin + 4--1-D-Ribitylamino-5-aminouracil in the cytosol. 6,7-Dimethyl-8-(1-D-ribityl)lumazine:6,7-dimethyl-8-(1-D-ribityl)lumazine 2,3-butanediyltransferase (EC 2.5.1.9), encoded by 1434654_._3_._peg_._1125.
- ATP + Riboflavin <-> ADP + FMN + H+ in the cytosol. ATP:riboflavin 5'-phosphotransferase (EC 2.7.1.26), encoded by 1434654_._3_._peg_._1577 and 1434654_._3_._peg_._1577.
- ATP + FMN -> PPi + FAD in the cytosol. ATP:FMN adenylyltransferase (EC 2.7.7.2), encoded by 1434654_._3_._peg_._1577 and 1434654_._3_._peg_._1577.
- 3 H2O + GTP -> PPi + Formate + 3 H+ + 2,5-Diamino-6-(5'-phosphoribosylamino)-4-pyrimidineone in the cytosol. GTP 7,8-8,9-dihydrolase (diphosphate-forming) (EC 3.5.4.25), encoded by 1434654_._3_._peg_._1126.
- H2O + H+ + 2,5-Diamino-6-(5'-phosphoribosylamino)-4-pyrimidineone -> NH3 + 5-Amino-6--5-phosphoribosylaminouracil in the cytosol. 2,5-Diamino-6-hydroxy-4-(5-phosphoribosylamino)-pyrimidine 2-aminohydrolase (EC 3.5.4.26), encoded by 1434654_._3_._peg_._1124 and 1434654_._3_._peg_._1124.
- NADP + 5-Amino-6--5-phosphoribitylaminouracil <-> NADPH + H+ + 5-Amino-6--5-phosphoribosylaminouracil in the cytosol. 5-amino-6-(5-phosphoribitylamino)uracil:NADP+ 1'-oxidoreductase (EC 1.1.1.193), encoded by 1434654_._3_._peg_._1124 or 1434654_._3_._peg_._1124.

Genes: 1434654_._3_._peg_._1126, 1434654_._3_._peg_._1577, 1434654_._3_._peg_._1127, 1434654_._3_._peg_._1125, 1434654_._3_._peg_._1124

Subsystem: Riboflavin metabolism